One subsystem of SRR9222308.asm1 (Gibbons-Lab/2021_microbiome_course_data), a genome-scale metabolic model of an organism or community that the file does not name: 6 reactions and 3 genes.
The model file names no subsystems; reactions are grouped by the subsystem or pathway that their identifiers have in BiGG, VMH, KEGG or MetaCyc, so a group may be only a fragment of its pathway.

reaction | equation | compartment | EC | gene rule | PMID
HMEDS | 2-C-methyl-D-erythritol 2,4-cyclodiphosphate + 2 Reduced ferredoxin → 2 Oxidized ferredoxin + H2O + Hmbpp c | cytosol | - | k79_92_90 | -
HMEDR | 2 H+ + Hmbpp c + NADH → H2O + Isopentenyl diphosphate + NAD+ | cytosol | - | - | -
Decaprenyl synthase | Farnesyl diphosphate + 7 Isopentenyl diphosphate → All trans Decaprenyl diphosphate + 7 Diphosphate | cytosol | 2.5.1.91 | k79_103_77 or k79_119_53 | -
Undecaprenyl-diphosphate synthase | All trans Decaprenyl diphosphate + Isopentenyl diphosphate + H+ → Diphosphate + Undecaprenyl diphosphate | cytosol | - | k79_119_53 | -
IPDPUDCT | Geranylgeranyl diphosphate + 7 Isopentenyl diphosphate + H+ → 7 Diphosphate + Undecaprenyl diphosphate | cytosol | - | k79_119_53 | -
2C-methyl-D-erythritol 2,4 cyclodiphosphate dehydratase | 2-C-methyl-D-erythritol 2,4-cyclodiphosphate + H+ → 1-hydroxy-2-methyl-2-(E)-butenyl 4-diphosphate + H2O | cytosol | - | k79_92_90 | -

Genes: k79_103_77, k79_119_53, k79_92_90

Subsystem: Polyprenyl Metabolism